8-amino-7-oxononanoate biosynthesis I in Enterobacter hormaechei
Subsystem of Enterobacter-Hormaechei (paromita98/RECONSTRUCTION-OF-GENOME-SCALE-METABOLIC-MODEL), a genome-scale metabolic model of Enterobacter hormaechei. It holds 57 reactions and 11 genes.

1. 6-Carboxyhexanoyl-CoA:L-alanine C-carboxyhexanoyltransferase (decarboxylating) (rxn02297_c0), EC 2.3.1.47
   H+ + L-Alanine + Pimeloyl-CoA → CO2 + CoA + 8-Amino-7-oxononanoate  (cytosol)
   Genes: NZ_CP035385_1_1374219_1375361 or NZ_CP035385_1_147260_148369

2. Dodecanoyl-[acyl-carrier protein]:malonyl-CoA C-acyltransferase(decarboxylating, oxoacyl- and enoyl-reducing) (rxn05324_c0), EC 1.3.1.9
   H+ + NADH + (2E)-Dodecenoyl-[acp] → NAD + Dodecanoyl-ACP  (cytosol)
   Genes: NZ_CP035385_1_2596320_2597096 or NZ_CP035385_1_2785004_2783322

3. dodecanoyl-[acyl-carrier-protein]:malonyl-[acyl-carrier-protein] C-acyltransferase (decarboxylating) (rxn05345_c0), EC 2.3.1.179, 2.3.1.41
   H+ + Dodecanoyl-ACP + Malonyl-acyl-carrierprotein- → CO2 + 3-oxotetradecanoyl-acp + ACP  (cytosol)
   Genes: NZ_CP035385_1_1709717_1710667 or NZ_CP035385_1_1712845_1714083 or NZ_CP035385_1_2785004_2783322 or NZ_CP035385_1_3328157_3326952 or NZ_CP035385_1_4512008_4513222

4. (3R)-3-Hydroxytetradecanoyl-[acyl-carrier-protein]:NADP+ oxidoreductase (rxn05342_c0), EC 1.1.1.100
   NADP + HMA ⇌ H+ + NADPH + 3-oxotetradecanoyl-acp  (cytosol)
   Genes: NZ_CP035385_1_1711628_1712359 or NZ_CP035385_1_2785004_2783322

5. (3R)-3-Hydroxybutanoyl-[acyl-carrier-protein] hydro-lyase (rxn05329_c0), EC 4.2.1.59, 4.2.1.58, 4.2.1.60, 4.2.1.61
   (R)-3-Hydroxybutanoyl-[acyl-carrier protein] → H2O + But-2-enoyl-[acyl-carrier protein]  (cytosol)
   Genes: NZ_CP035385_1_1605070_1604555 or NZ_CP035385_1_828106_828558

6. Butyryl-[acyl-carrier protein]:malonyl-CoA C-acyltransferase(decarboxylating, oxoacyl- and enoyl-reducing) (rxn05322_c0), EC 1.3.1.9
   H+ + NADH + But-2-enoyl-[acyl-carrier protein] → NAD + Butyryl-ACP  (cytosol)
   Genes: NZ_CP035385_1_2596320_2597096 or NZ_CP035385_1_2785004_2783322

7. butyryl-[acyl-carrier protein]:malonyl-[acyl-carrier-protein] C-acyltransferase (decarboxylating) (rxn05346_c0), EC 2.3.1.179, 2.3.1.41
   H+ + Butyryl-ACP + Malonyl-acyl-carrierprotein- → CO2 + 3-Oxohexanoyl-[acp] + ACP  (cytosol)
   Genes: NZ_CP035385_1_1709717_1710667 or NZ_CP035385_1_1712845_1714083 or NZ_CP035385_1_2785004_2783322 or NZ_CP035385_1_3328157_3326952 or NZ_CP035385_1_4512008_4513222

8. (3R)-3-Hydroxyhexanoyl-[acyl-carrier-protein]:NADP+ oxidoreductase (rxn05337_c0), EC 1.1.1.100
   NADP + D-3-Hydroxyhexanoyl-[acp] ⇌ H+ + NADPH + 3-Oxohexanoyl-[acp]  (cytosol)
   Genes: NZ_CP035385_1_1711628_1712359 or NZ_CP035385_1_2785004_2783322

9. 3-hydroxyacyl-[acyl-carrier-protein] dehydratase (n-C4:0) (rxn07981_c0), EC 4.2.1.59, 4.2.1.58, 4.2.1.60, 4.2.1.61
   (R)-3-Hydroxyacyl-[acyl-carrier protein] ⇌ H2O + But-2-enoyl-[acyl-carrier protein]  (cytosol)
   Genes: NZ_CP035385_1_1605070_1604555 or NZ_CP035385_1_828106_828558

10. (3R)-3-Hydroxybutanoyl-[acyl-carrier-protein] hydro-lyase (rxn05330_c0), EC 4.2.1.59, 4.2.1.58, 4.2.1.60, 4.2.1.61
   D-3-Hydroxyhexanoyl-[acp] ⇌ H2O + (2E)-Hexenoyl-[acp]  (cytosol)
   Genes: NZ_CP035385_1_1605070_1604555 or NZ_CP035385_1_2785004_2783322 or NZ_CP035385_1_828106_828558

11. Hexanoyl-[acyl-carrier protein]:malonyl-CoA C-acyltransferase(decarboxylating, oxoacyl- and enoyl-reducing) (rxn05326_c0), EC 1.3.1.9
   H+ + NADH + (2E)-Hexenoyl-[acp] → NAD + Hexanoyl-ACP  (cytosol)
   Genes: NZ_CP035385_1_2596320_2597096 or NZ_CP035385_1_2785004_2783322

12. hexanoyl-[acyl-carrier protein]:malonyl-[acyl-carrier-protein] C-acyltransferase (decarboxylating) (rxn05350_c0), EC 2.3.1.179, 2.3.1.41
   H+ + Hexanoyl-ACP + Malonyl-acyl-carrierprotein- → CO2 + 3-oxooctanoyl-acp + ACP  (cytosol)
   Genes: NZ_CP035385_1_1709717_1710667 or NZ_CP035385_1_1712845_1714083 or NZ_CP035385_1_2785004_2783322 or NZ_CP035385_1_3328157_3326952 or NZ_CP035385_1_4512008_4513222

13. (3R)-3-Hydroxyoctanoyl-[acyl-carrier-protein]:NADP+ oxidoreductase (rxn05341_c0), EC 1.1.1.100
   NADP + (R)-3-Hydroxyoctanoyl-[acyl-carrier protein] ⇌ H+ + NADPH + 3-oxooctanoyl-acp  (cytosol)
   Genes: NZ_CP035385_1_1711628_1712359 or NZ_CP035385_1_2785004_2783322

14. (3R)-3-Hydroxypalmitoyl-[acyl-carrier-protein] hydro-lyase (rxn05332_c0), EC 4.2.1.59, 4.2.1.58, 4.2.1.60, 4.2.1.61
   R-3-hydroxypalmitoyl-acyl-carrierprotein- ⇌ H2O + (2E)-Hexadecenoyl-[acp]  (cytosol)
   Genes: NZ_CP035385_1_1605070_1604555 or NZ_CP035385_1_2785004_2783322 or NZ_CP035385_1_828106_828558

15. Hexadecanoyl-[acyl-carrier protein]:malonyl-CoA C-acyltransferase(decarboxylating, oxoacyl- and enoyl-reducing) (rxn05328_c0), EC 1.3.1.9
   H+ + NADH + (2E)-Hexadecenoyl-[acp] → NAD + hexadecanoyl-acp  (cytosol)
   Genes: NZ_CP035385_1_2596320_2597096 or NZ_CP035385_1_2785004_2783322

16. trans hexadecenoyl-[acp] reductase (rxn08392_c0), EC 1.3.1.9
   H+ + NADH + (2E)-Hexadecenoyl-[acp] → NAD + Palmitoyl-ACP  (cytosol)
   Genes: NZ_CP035385_1_2596320_2597096

17. 3-oxoacyl-[acyl-carrier-protein] synthase (n-C18:0) (rxn08001_c0), EC 2.3.1.179, 2.3.1.41
   H+ + Malonyl-acyl-carrierprotein- + Palmitoyl-ACP → CO2 + ACP + 3-Oxooctadecanoyl-[acyl-carrier protein]  (cytosol)
   Genes: NZ_CP035385_1_1712845_1714083 or NZ_CP035385_1_3328157_3326952 or NZ_CP035385_1_4512008_4513222

18. 3-oxoacyl-[acyl-carrier-protein] reductase (n-C18:0) (rxn07992_c0), EC 1.1.1.100
   H+ + NADPH + 3-Oxooctadecanoyl-[acyl-carrier protein] ⇌ NADP + R-3-Hydroxyoctadecanoyl-acyl-carrierprotein-  (cytosol)
   Genes: NZ_CP035385_1_1711628_1712359

19. 3-hydroxyacyl-[acyl-carrier-protein] dehydratase (n-C18:0) (rxn07979_c0), EC 4.2.1.59, 4.2.1.58, 4.2.1.60, 4.2.1.61
   R-3-Hydroxyoctadecanoyl-acyl-carrierprotein- → H2O + trans-octadec-2-enoyl-[acyl-carrier protein]  (cytosol)
   Genes: NZ_CP035385_1_1605070_1604555 or NZ_CP035385_1_828106_828558

20. (3R)-3-Hydroxybutanoyl-[acyl-carrier-protein] hydro-lyase (rxn05334_c0), EC 4.2.1.59, 4.2.1.58, 4.2.1.60, 4.2.1.61
   (R)-3-Hydroxyoctanoyl-[acyl-carrier protein] → H2O + (2E)-Octenoyl-[acp]  (cytosol)
   Genes: NZ_CP035385_1_1605070_1604555 or NZ_CP035385_1_2785004_2783322 or NZ_CP035385_1_828106_828558

21. Octanoyl-[acyl-carrier protein]:malonyl-CoA C-acyltransferase(decarboxylating, oxoacyl- and enoyl-reducing) (rxn05325_c0), EC 1.3.1.9
   H+ + NADH + (2E)-Octenoyl-[acp] → NAD + Octanoyl-ACP  (cytosol)
   Genes: NZ_CP035385_1_2596320_2597096 or NZ_CP035385_1_2785004_2783322

22. Octanoyl-[acyl-carrier protein]:malonyl-[acyl-carrier-protein] C-acyltransferase (decarboxylating) (rxn05343_c0), EC 2.3.1.179, 2.3.1.41
   H+ + Octanoyl-ACP + Malonyl-acyl-carrierprotein- → CO2 + 3-oxodecanoyl-acp + ACP  (cytosol)
   Genes: NZ_CP035385_1_1709717_1710667 or NZ_CP035385_1_1712845_1714083 or NZ_CP035385_1_2785004_2783322 or NZ_CP035385_1_3328157_3326952 or NZ_CP035385_1_4512008_4513222

23. (3R)-3-Hydroxydecanoyl-[acyl-carrier-protein]:NADP+ oxidoreductase (rxn05338_c0), EC 1.1.1.100
   H+ + NADPH + 3-oxodecanoyl-acp → NADP + (R)-3-Hydroxydecanoyl-[acyl-carrier protein]  (cytosol)
   Genes: NZ_CP035385_1_1711628_1712359 or NZ_CP035385_1_2785004_2783322

24. (3R)-3-Hydroxybutanoyl-[acyl-carrier-protein] hydro-lyase (rxn05333_c0), EC 4.2.1.59, 4.2.1.58, 4.2.1.60, 4.2.1.61
   (R)-3-Hydroxydecanoyl-[acyl-carrier protein] ⇌ H2O + (2E)-Decenoyl-[acp]  (cytosol)
   Genes: NZ_CP035385_1_1605070_1604555 or NZ_CP035385_1_2785004_2783322 or NZ_CP035385_1_828106_828558

25. Decanoyl-[acyl-carrier protein]:malonyl-CoA C-acyltransferase(decarboxylating, oxoacyl- and enoyl-reducing) (rxn05327_c0), EC 1.3.1.9
   H+ + NADH + (2E)-Decenoyl-[acp] → NAD + Decanoyl-ACP  (cytosol)
   Genes: NZ_CP035385_1_2596320_2597096 or NZ_CP035385_1_2785004_2783322

26. Decanoyl-[acyl-carrier protein]:malonyl-[acyl-carrier-protein] C-acyltransferase (decarboxylating) (rxn05348_c0), EC 2.3.1.179, 2.3.1.41
   H+ + Decanoyl-ACP + Malonyl-acyl-carrierprotein- → CO2 + 3-oxododecanoyl-acp + ACP  (cytosol)
   Genes: NZ_CP035385_1_1709717_1710667 or NZ_CP035385_1_1712845_1714083 or NZ_CP035385_1_2785004_2783322 or NZ_CP035385_1_3328157_3326952 or NZ_CP035385_1_4512008_4513222

27. (3R)-3-Hydroxydodecanoyl-[acyl-carrier-protein]:NADP+ oxidoreductase (rxn05340_c0), EC 1.1.1.100
   NADP + D-3-Hydroxydodecanoyl-[acp] ⇌ H+ + NADPH + 3-oxododecanoyl-acp  (cytosol)
   Genes: NZ_CP035385_1_1711628_1712359 or NZ_CP035385_1_2785004_2783322

28. (3R)-3-Hydroxypalmitoyl-[acyl-carrier-protein] hydro-lyase (rxn05335_c0), EC 4.2.1.59, 4.2.1.58, 4.2.1.60, 4.2.1.61
   HMA ⇌ H2O + (2E)-Tetradecenoyl-[acp]  (cytosol)
   Genes: NZ_CP035385_1_1605070_1604555 or NZ_CP035385_1_2785004_2783322 or NZ_CP035385_1_828106_828558

29. Tetradecanoyl-[acyl-carrier protein]:malonyl-CoA C-acyltransferase(decarboxylating, oxoacyl- and enoyl-reducing) (rxn05323_c0), EC 1.3.1.9
   H+ + NADH + (2E)-Tetradecenoyl-[acp] → NAD + Myristoyl-ACP  (cytosol)
   Genes: NZ_CP035385_1_2596320_2597096 or NZ_CP035385_1_2785004_2783322

30. Tetradecanoyl-[acyl-carrier protein]:malonyl-[acyl-carrier-protein] C-acyltransferase (decarboxylating) (rxn05344_c0), EC 2.3.1.179, 2.3.1.41
   H+ + Myristoyl-ACP + Malonyl-acyl-carrierprotein- → CO2 + 3-oxohexadecanoyl-acp + ACP  (cytosol)
   Genes: NZ_CP035385_1_1709717_1710667 or NZ_CP035385_1_1712845_1714083 or NZ_CP035385_1_2785004_2783322 or NZ_CP035385_1_3328157_3326952 or NZ_CP035385_1_4512008_4513222

31. (3R)-3-Hydroxypalmitoyl-[acyl-carrier-protein]:NADP+ oxidoreductase (rxn05336_c0), EC 1.1.1.100
   NADP + R-3-hydroxypalmitoyl-acyl-carrierprotein- ⇌ H+ + NADPH + 3-oxohexadecanoyl-acp  (cytosol)
   Genes: NZ_CP035385_1_1711628_1712359 or NZ_CP035385_1_2785004_2783322

32. (3R)-3-Hydroxybutanoyl-[acyl-carrier protein]:NADP+ oxidoreductase (rxn05339_c0), EC 1.1.1.100
   NADP + (R)-3-Hydroxybutanoyl-[acyl-carrier protein] ⇌ H+ + NADPH + Acetoacetyl-ACP  (cytosol)
   Genes: NZ_CP035385_1_1711628_1712359 or NZ_CP035385_1_2785004_2783322

33. Acyl-[acyl-carrier-protein]:malonyl-[acyl-carrier-protein] C-acyltransferase (decarboxylating) (rxn05347_c0), EC 2.3.1.179, 2.3.1.41
   H+ + Malonyl-acyl-carrierprotein- + Acetyl-ACP → CO2 + Acetoacetyl-ACP + ACP  (cytosol)
   Genes: NZ_CP035385_1_1709717_1710667 or NZ_CP035385_1_1712845_1714083 or NZ_CP035385_1_2785004_2783322 or NZ_CP035385_1_3328157_3326952 or NZ_CP035385_1_4512008_4513222

34. acyl-[acyl-carrier-protein]:NAD+ oxidoreductase (rxn05994_c0), EC 1.3.1.9
   H+ + NADH + trans-2,3-Dehydroacyl-[acyl-carrier protein] → NAD + Acyl-[acyl-carrier protein]  (cytosol)
   Genes: NZ_CP035385_1_2596320_2597096

35. (3R)-3-Hydroxypalmitoyl-[acyl-carrier protein] hydro-lyase (rxn06698_c0), EC 4.2.1.59, 4.2.1.58, 4.2.1.60, 4.2.1.61
   R-3-hydroxypalmitoyl-acyl-carrierprotein- ⇌ H2O + 2-Hexadecenoyl-[acyl-carrier protein]  (cytosol)
   Genes: NZ_CP035385_1_1605070_1604555 or NZ_CP035385_1_828106_828558

36. rxn07579 (rxn07579_c0), EC 1.3.1.9
   H+ + NADH + (2E)-Octadecenoyl-[acp] → NAD + Stearoyl-[acyl-carrier protein]  (cytosol)
   Genes: NZ_CP035385_1_2596320_2597096

37. 3-oxoacyl-[acyl-carrier-protein] synthase (n-C12:1) (rxn07997_c0), EC 2.3.1.179, 2.3.1.41
   H+ + Malonyl-acyl-carrierprotein- + cis-dec-3-enoyl-[acyl-carrier protein] → CO2 + ACP + 3-oxo-cis-dodec-5-enoyl-[acyl-carrier protein]  (cytosol)
   Genes: NZ_CP035385_1_1712845_1714083 or NZ_CP035385_1_3328157_3326952 or NZ_CP035385_1_4512008_4513222

38. 3-oxoacyl-[acyl-carrier-protein] reductase (n-C12:1) (rxn07987_c0), EC 1.1.1.100
   H+ + NADPH + 3-oxo-cis-dodec-5-enoyl-[acyl-carrier protein] ⇌ NADP + (R)-3-hydroxy-cis-dodec-5-enoyl-[acyl-carrier protein]  (cytosol)
   Genes: NZ_CP035385_1_1711628_1712359

39. 3-hydroxyacyl-[acyl-carrier-protein] dehydratase (n-C12:1) (rxn07976_c0), EC 4.2.1.59, 4.2.1.58, 4.2.1.60, 4.2.1.61
   (R)-3-hydroxy-cis-dodec-5-enoyl-[acyl-carrier protein] → H2O + trans-3-cis-5-dodecenoyl-[acyl-carrier protein]  (cytosol)
   Genes: NZ_CP035385_1_1605070_1604555 or NZ_CP035385_1_828106_828558

40. enoyl-[acyl-carrier-protein] reductase (NADH) (n-C12:1) (rxn08386_c0), EC 1.3.1.9
   H+ + NADH + trans-3-cis-5-dodecenoyl-[acyl-carrier protein] ⇌ NAD + cis-dodec-5-enoyl-[acyl-carrier protein]  (cytosol)
   Genes: NZ_CP035385_1_2596320_2597096

41. 3-oxoacyl-[acyl-carrier-protein] synthase (n-C14:1) (rxn07998_c0), EC 2.3.1.179, 2.3.1.41
   H+ + Malonyl-acyl-carrierprotein- + cis-dodec-5-enoyl-[acyl-carrier protein] → CO2 + ACP + 3-oxo-cis-myristol-7-eoyl-[acyl-carrier protein]  (cytosol)
   Genes: NZ_CP035385_1_1712845_1714083 or NZ_CP035385_1_3328157_3326952 or NZ_CP035385_1_4512008_4513222

42. 3-oxoacyl-[acyl-carrier-protein] reductase (n-C14:1) (rxn07989_c0), EC 1.1.1.100
   H+ + NADPH + 3-oxo-cis-myristol-7-eoyl-[acyl-carrier protein] ⇌ NADP + (R)-3-hydroxy-cis-myristol-7-eoyl-[acyl-carrier protein]  (cytosol)
   Genes: NZ_CP035385_1_1711628_1712359

43. 3-hydroxyacyl-[acyl-carrier-protein] dehydratase (n-C14:1) (rxn07977_c0), EC 4.2.1.59, 4.2.1.58, 4.2.1.60, 4.2.1.61
   (R)-3-hydroxy-cis-myristol-7-eoyl-[acyl-carrier protein] → H2O + trans-3-cis-7-myristoleoyl-[acyl-carrier protein]  (cytosol)
   Genes: NZ_CP035385_1_1605070_1604555 or NZ_CP035385_1_828106_828558

44. enoyl-[acyl-carrier-protein] reductase (NADH) (n-C14:1) (rxn08390_c0), EC 1.3.1.9
   H+ + NADH + trans-3-cis-7-myristoleoyl-[acyl-carrier protein] ⇌ NAD + Tetradecenoyl-ACP  (cytosol)
   Genes: NZ_CP035385_1_2596320_2597096

45. 3-oxoacyl-[acyl-carrier-protein] synthase (n-C16:1) (rxn08000_c0), EC 2.3.1.179, 2.3.1.41
   H+ + Malonyl-acyl-carrierprotein- + Tetradecenoyl-ACP → CO2 + ACP + 3-oxo-cis-palm-9-eoyl-[acyl-carrier protein]  (cytosol)
   Genes: NZ_CP035385_1_1712845_1714083 or NZ_CP035385_1_3328157_3326952 or NZ_CP035385_1_4512008_4513222

46. 3-oxoacyl-[acyl-carrier-protein] reductase (n-C16:1) (rxn07991_c0), EC 1.1.1.100
   H+ + NADPH + 3-oxo-cis-palm-9-eoyl-[acyl-carrier protein] ⇌ NADP + (R)-3-hydroxy-cis-palm-9-eoyl-[acyl-carrier protein]  (cytosol)
   Genes: NZ_CP035385_1_1711628_1712359

47. 3-hydroxyacyl-[acyl-carrier-protein] dehydratase (n-C16:1) (rxn07978_c0), EC 4.2.1.59, 4.2.1.58, 4.2.1.60, 4.2.1.61
   (R)-3-hydroxy-cis-palm-9-eoyl-[acyl-carrier protein] → H2O + trans-3-cis-9-palmitoleoyl-[acyl-carrier protein]  (cytosol)
   Genes: NZ_CP035385_1_1605070_1604555 or NZ_CP035385_1_828106_828558

48. enoyl-[acyl-carrier-protein] reductase (NADH) (n-C16:1) (rxn08394_c0), EC 1.3.1.9
   H+ + NADH + trans-3-cis-9-palmitoleoyl-[acyl-carrier protein] ⇌ NAD + Hexadecenoyl-ACP  (cytosol)
   Genes: NZ_CP035385_1_2596320_2597096

49. 3-oxoacyl-[acyl-carrier-protein] synthase (n-C18:1) (rxn08002_c0), EC 2.3.1.179, 2.3.1.41
   H+ + Malonyl-acyl-carrierprotein- + Hexadecenoyl-ACP → CO2 + ACP + 3-oxo-cis-vacc-11-enoyl-[acyl-carrier protein]  (cytosol)
   Genes: NZ_CP035385_1_1712845_1714083 or NZ_CP035385_1_3328157_3326952 or NZ_CP035385_1_4512008_4513222

50. 3-oxoacyl-[acyl-carrier-protein] reductase (n-C18:1) (rxn07993_c0), EC 1.1.1.100
   H+ + NADPH + 3-oxo-cis-vacc-11-enoyl-[acyl-carrier protein] ⇌ NADP + (R)-3-hydroxy-cis-vacc-11-enoyl-[acyl-carrier protein]  (cytosol)
   Genes: NZ_CP035385_1_1711628_1712359

51. 3-hydroxyacyl-[acyl-carrier-protein] dehydratase (n-C18:1) (rxn07980_c0), EC 4.2.1.59, 4.2.1.58, 4.2.1.60, 4.2.1.61
   (R)-3-hydroxy-cis-vacc-11-enoyl-[acyl-carrier protein] → H2O + trans-3-cis-11-vacceoyl-[acyl-carrier protein]  (cytosol)
   Genes: NZ_CP035385_1_1605070_1604555 or NZ_CP035385_1_828106_828558

52. enoyl-[acyl-carrier-protein] reductase (NADH) (n-C18:1) (rxn08398_c0), EC 1.3.1.9
   H+ + NADH + trans-3-cis-11-vacceoyl-[acyl-carrier protein] ⇌ NAD + Octadecenoyl-ACP  (cytosol)
   Genes: NZ_CP035385_1_2596320_2597096

53. b-ketoacyl synthetase (Iso-C14:0) (rxn13667_c0), EC 2.3.1.179, 2.3.1.41
   12 H+ + 8 NADPH + 4 Malonyl-acyl-carrierprotein- + Iso-C6:0 ACP → 4 H2O + 4 CO2 + 8 NADP + 4 ACP + Iso-C14:0 ACP  (cytosol)
   Genes: NZ_CP035385_1_1712845_1714083 or NZ_CP035385_1_3328157_3326952 or NZ_CP035385_1_4512008_4513222

54. b-ketoacyl synthetase (Iso-C15:0) (rxn13668_c0), EC 2.3.1.179, 2.3.1.41
   12 H+ + 8 NADPH + 4 Malonyl-acyl-carrierprotein- + Iso-C7:0 ACP → 4 H2O + 4 CO2 + 8 NADP + 4 ACP + iso-C15:0 ACP  (cytosol)
   Genes: NZ_CP035385_1_1712845_1714083 or NZ_CP035385_1_3328157_3326952 or NZ_CP035385_1_4512008_4513222

55. b-ketoacyl synthetase (C15:0) (rxn13669_c0), EC 2.3.1.179, 2.3.1.41
   15 H+ + 10 NADPH + 5 Malonyl-acyl-carrierprotein- + Fatty Acid (n-C5:0 ACP) → 5 H2O + 5 CO2 + 10 NADP + 5 ACP + pentadecanoyl-ACP (n-C15:0ACP)  (cytosol)
   Genes: NZ_CP035385_1_1712845_1714083 or NZ_CP035385_1_3328157_3326952 or NZ_CP035385_1_4512008_4513222

56. b-ketoacyl synthetase (Iso-C16:0) (rxn13671_c0), EC 2.3.1.179, 2.3.1.41
   15 H+ + 10 NADPH + 5 Malonyl-acyl-carrierprotein- + Iso-C6:0 ACP → 5 H2O + 5 CO2 + 10 NADP + 5 ACP + Iso-C16:0 ACP  (cytosol)
   Genes: NZ_CP035385_1_1712845_1714083 or NZ_CP035385_1_3328157_3326952 or NZ_CP035385_1_4512008_4513222

57. b-ketoacyl synthetase (C17:0) (rxn13673_c0), EC 2.3.1.179, 2.3.1.41
   18 H+ + 12 NADPH + 6 Malonyl-acyl-carrierprotein- + Fatty Acid (n-C5:0 ACP) → 6 H2O + 6 CO2 + 12 NADP + 6 ACP + heptadecanoyl-ACP (n-C17:0ACP)  (cytosol)
   Genes: NZ_CP035385_1_1712845_1714083 or NZ_CP035385_1_3328157_3326952 or NZ_CP035385_1_4512008_4513222